386414.5 (emmamglass/ProbioticsAndWomensHealth): Monoterpenoid biosynthesis
Organism: Hoylesella timonensis
3 reactions and 1 gene.
The model file names no subsystems; reactions are grouped by the subsystem or pathway that their identifiers have in BiGG, VMH, KEGG or MetaCyc, so a group may be only a fragment of its pathway.

- Limonene + NADPH + O2 + H+ => (-)-trans-Carveol + H2O + NADP in the cytosol. (-)-Limonene,NADPH:oxygen oxidoreductase (6-hydroxylating) (EC 1.14.13.48), encoded by ag:AAC25032.
- NADP + (-)-trans-Carveol <=> Carvol + NADPH + H+ in the cytosol. Carveol Dehydrogenase (EC 1.1.1.243), encoded by ag:AAC25032.
- NADPH + O2 + H+ + Limonene => Perillyl alcohol + H2O + NADP in the cytosol. (-)-Limonene,NADPH:oxygen oxidoreductase (7-hydroxylating) (EC 1.14.13.49), encoded by ag:AAC25032.